AGORA 1.03 Lactobacillus casei ATCC 334: Transport, extracellular (part 2 of 2)
Organism: Lactobacillus casei ATCC 334
149 reactions and 138 genes.

70. Glycyl-L-methionine transport via ABC system
   ATP [cytosol] + Glycyl-L-methionine [extracellular space] + H2O [cytosol] → ADP [cytosol] + Glycyl-L-methionine [cytosol] + H+ [cytosol] + phosphate [cytosol]
   Genes: 321967.8.peg.1168 or (321967.8.peg.1574 and 321967.8.peg.1575 and 321967.8.peg.1578 and 321967.8.peg.1579) or (321967.8.peg.1847 and 321967.8.peg.1848 and 321967.8.peg.1850 and 321967.8.peg.1853) or 321967.8.peg.187 or (321967.8.peg.2011 and 321967.8.peg.2012 and 321967.8.peg.2013 and 321967.8.peg.2015) or 321967.8.peg.2728

71. Glycyl-L-phenylalanine transport via ABC system
   ATP [cytosol] + Glycylphenylalanine [extracellular space] + H2O [cytosol] → ADP [cytosol] + Glycylphenylalanine [cytosol] + H+ [cytosol] + phosphate [cytosol]
   Genes: 321967.8.peg.1168 or (321967.8.peg.1574 and 321967.8.peg.1575 and 321967.8.peg.1578 and 321967.8.peg.1579) or (321967.8.peg.1847 and 321967.8.peg.1848 and 321967.8.peg.1850 and 321967.8.peg.1853) or 321967.8.peg.187 or (321967.8.peg.2011 and 321967.8.peg.2012 and 321967.8.peg.2013 and 321967.8.peg.2015) or 321967.8.peg.2728

72. Glycyl-L-proline transport via ABC system
   ATP [cytosol] + Glycylproline [extracellular space] + H2O [cytosol] → ADP [cytosol] + Glycylproline [cytosol] + H+ [cytosol] + phosphate [cytosol]
   Genes: 321967.8.peg.1168 or (321967.8.peg.1574 and 321967.8.peg.1575 and 321967.8.peg.1578 and 321967.8.peg.1579) or (321967.8.peg.1847 and 321967.8.peg.1848 and 321967.8.peg.1850 and 321967.8.peg.1853) or 321967.8.peg.187 or (321967.8.peg.2011 and 321967.8.peg.2012 and 321967.8.peg.2013 and 321967.8.peg.2015) or 321967.8.peg.2728

73. Glycyl-L-tyrosine transport via ABC system
   ATP [cytosol] + Glycyl-L-tyrosine [extracellular space] + H2O [cytosol] → ADP [cytosol] + Glycyl-L-tyrosine [cytosol] + H+ [cytosol] + phosphate [cytosol]
   Genes: 321967.8.peg.1168 or (321967.8.peg.1574 and 321967.8.peg.1575 and 321967.8.peg.1578 and 321967.8.peg.1579) or (321967.8.peg.1847 and 321967.8.peg.1848 and 321967.8.peg.1850 and 321967.8.peg.1853) or 321967.8.peg.187 or (321967.8.peg.2011 and 321967.8.peg.2012 and 321967.8.peg.2013 and 321967.8.peg.2015) or 321967.8.peg.2728

74. Glycine Reversible Transport via Proton Symport
   Glycine [extracellular space] + H+ [extracellular space] ⇌ Glycine [cytosol] + H+ [cytosol]
   Genes: 321967.8.peg.991

75. H2O Transport via Diffusion
   H2O [extracellular space] ⇌ H2O [cytosol]

76. hexanesulfonate transport via ABC system
   ATP [cytosol] + H2O [cytosol] + hexanesulfonate [extracellular space] → ADP [cytosol] + H+ [cytosol] + hexanesulfonate [cytosol] + phosphate [cytosol]
   Genes: 321967.8.peg.2389 and 321967.8.peg.2390

77. Mercury (Hg+2) ABC transporter
   ATP [cytosol] + H2O [cytosol] + Hg2+ [cytosol] → ADP [cytosol] + H+ [cytosol] + Hg2+ [extracellular space] + phosphate [cytosol]
   Genes: 321967.8.peg.134 or 321967.8.peg.1713 or 321967.8.peg.2

78. L-histidine reversible transport via proton symport
   H+ [extracellular space] + L-histidine [extracellular space] ⇌ H+ [cytosol] + L-histidine [cytosol]

79. L-isoleucine transport via ABC system
   ATP [cytosol] + H2O [cytosol] + L-isoleucine [extracellular space] → ADP [cytosol] + H+ [cytosol] + L-isoleucine [cytosol] + phosphate [cytosol]
   Genes: 321967.8.peg.277 and 321967.8.peg.278 and 321967.8.peg.279 and 321967.8.peg.280

80. L-isoleucine reversible transport via proton symport
   H+ [extracellular space] + L-isoleucine [extracellular space] ⇌ H+ [cytosol] + L-isoleucine [cytosol]
   Genes: 321967.8.peg.261 or 321967.8.peg.595

81. Indole transport via proton symport, reversible
   H+ [extracellular space] + Indole [extracellular space] ⇌ H+ [cytosol] + Indole [cytosol]

82. Transport of Inositol via Proton Symport
   H+ [extracellular space] + myo-inositol [extracellular space] ⇌ H+ [cytosol] + myo-inositol [cytosol]
   Genes: 321967.8.peg.1728

83. isethionate transport via ABC system
   ATP [cytosol] + H2O [cytosol] + Isethionic acid [extracellular space] → ADP [cytosol] + H+ [cytosol] + Isethionic acid [cytosol] + phosphate [cytosol]
   Genes: 321967.8.peg.2389 and 321967.8.peg.2390

84. Lactose transport via PEP:Pyr PTS
   Lactose [extracellular space] + Phosphoenolpyruvate [cytosol] → Lactose 6-phosphate [cytosol] + pyruvate [cytosol]
   Genes: 321967.8.peg.7 and 321967.8.peg.9

85. L-cysteate transport via ABC system
   L-cysteate(1-) [extracellular space] + ATP [cytosol] + H2O [cytosol] → L-cysteate(1-) [cytosol] + ADP [cytosol] + H+ [cytosol] + phosphate [cytosol]
   Genes: 321967.8.peg.2389 and 321967.8.peg.2390

86. L-leucine transport via ABC system
   ATP [cytosol] + H2O [cytosol] + L-leucine [extracellular space] → ADP [cytosol] + H+ [cytosol] + L-leucine [cytosol] + phosphate [cytosol]
   Genes: 321967.8.peg.276 and 321967.8.peg.277 and 321967.8.peg.278 and 321967.8.peg.279 and 321967.8.peg.280

87. L-leucine reversible transport via proton symport
   H+ [extracellular space] + L-leucine [extracellular space] ⇌ H+ [cytosol] + L-leucine [cytosol]
   Genes: 321967.8.peg.261 or 321967.8.peg.595

88. L-lysine reversible transport via proton symport
   H+ [extracellular space] + L-lysinium(1+) [extracellular space] ⇌ H+ [cytosol] + L-lysinium(1+) [cytosol]
   Genes: 321967.8.peg.1798 or 321967.8.peg.393

89. maltohexaose transport via ABC system
   ATP [cytosol] + H2O [cytosol] + Maltohexaose [extracellular space] → ADP [cytosol] + H+ [cytosol] + Maltohexaose [cytosol] + phosphate [cytosol]
   Genes: 321967.8.peg.950

90. Maltotriose transport via ABC system, EC 3.6.3
   ATP [cytosol] + H2O [cytosol] + maltotriose [extracellular space] → ADP [cytosol] + H+ [cytosol] + maltotriose [cytosol] + phosphate [cytosol]
   Genes: 321967.8.peg.950

91. maltose transport via ABC system, EC 3.6.3.19
   ATP [cytosol] + H2O [cytosol] + Maltose [extracellular space] → ADP [cytosol] + H+ [cytosol] + Maltose [cytosol] + phosphate [cytosol]
   Genes: 321967.8.peg.943 or 321967.8.peg.950 or 321967.8.peg.950

92. maltose transport via PEP:Pyr PTS
   Maltose [extracellular space] + Phosphoenolpyruvate [cytosol] → Maltose 6-phosphate [cytosol] + pyruvate [cytosol]
   Genes: 321967.8.peg.1729 and 321967.8.peg.1730 and 321967.8.peg.2612

93. mannotriose transport via ABC transporter
   ATP [cytosol] + H2O [cytosol] + mannotriose (beta-1,4) [extracellular space] → ADP [cytosol] + H+ [cytosol] + mannotriose (beta-1,4) [cytosol] + phosphate [cytosol]

94. D-mannose transport via PEP:Pyr PTS
   D-Mannose [extracellular space] + Phosphoenolpyruvate [cytosol] → D-Mannose 6-phosphate [cytosol] + pyruvate [cytosol]
   Genes: (321967.8.peg.1729 and 321967.8.peg.1730 and 321967.8.peg.2760 and 321967.8.peg.2761 and 321967.8.peg.2762) or (321967.8.peg.1729 and 321967.8.peg.1730 and 321967.8.peg.2761 and 321967.8.peg.2762 and 321967.8.peg.415)

95. Melibiose transport in via symport, reversible
   H+ [extracellular space] + Melibiose [extracellular space] ⇌ H+ [cytosol] + Melibiose [cytosol]
   Genes: 321967.8.peg.1783

96. L-methionyl-L-alanine transport via ABC system
   ATP [cytosol] + H2O [cytosol] + L-methionyl-L-alanine [extracellular space] → ADP [cytosol] + H+ [cytosol] + L-methionyl-L-alanine [cytosol] + phosphate [cytosol]
   Genes: 321967.8.peg.1168 or (321967.8.peg.1574 and 321967.8.peg.1575 and 321967.8.peg.1578 and 321967.8.peg.1579) or (321967.8.peg.1847 and 321967.8.peg.1848 and 321967.8.peg.1850 and 321967.8.peg.1853) or 321967.8.peg.187 or (321967.8.peg.2011 and 321967.8.peg.2012 and 321967.8.peg.2013 and 321967.8.peg.2015) or 321967.8.peg.2728

97. D-methionine transport via ABC system
   ATP [cytosol] + H2O [cytosol] + D-Methionine [extracellular space] → ADP [cytosol] + H+ [cytosol] + D-Methionine [cytosol] + phosphate [cytosol]
   Genes: 321967.8.peg.1132 and 321967.8.peg.1133 and 321967.8.peg.1136 and 321967.8.peg.1138 and 321967.8.peg.421

98. L-methionine S-oxide transport via ABC system
   ATP [cytosol] + H2O [cytosol] + L-Methionine Sulfoxide [extracellular space] → ADP [cytosol] + H+ [cytosol] + L-Methionine Sulfoxide [cytosol] + phosphate [cytosol]
   Genes: 321967.8.peg.1132 and 321967.8.peg.1133 and 321967.8.peg.1136 and 321967.8.peg.1138 and 321967.8.peg.421

99. L-methionine-S-oxide reductase, reversible
   L-Methionine Sulfoxide + Reduced thioredoxin ⇌ H2O + L-methionine + Oxidized thioredoxin  (cytosol)
   Genes: 321967.8.peg.1162

100. L-methionine R-oxide transport via ABC system
   ATP [cytosol] + H2O [cytosol] + L-methionine-R-sulfoxide [extracellular space] → ADP [cytosol] + H+ [cytosol] + L-methionine-R-sulfoxide [cytosol] + phosphate [cytosol]
   Genes: 321967.8.peg.1132 and 321967.8.peg.1133 and 321967.8.peg.1136 and 321967.8.peg.1138 and 321967.8.peg.421

101. L-methionine transport via ABC system
   ATP [cytosol] + H2O [cytosol] + L-methionine [extracellular space] → ADP [cytosol] + H+ [cytosol] + L-methionine [cytosol] + phosphate [cytosol]
   Genes: 321967.8.peg.1132 and 321967.8.peg.1133 and 321967.8.peg.1136 and 321967.8.peg.1138 and 321967.8.peg.421

102. mannitol transport via PEP:Pyr PTS
   D-Mannitol [extracellular space] + Phosphoenolpyruvate [cytosol] → D-Mannitol 1-phosphate [cytosol] + pyruvate [cytosol]
   Genes: 321967.8.peg.1729 and 321967.8.peg.1730 and 321967.8.peg.2817 and 321967.8.peg.2819

103. manganese transport via ABC system, EC 3.6.3.35
   ATP [cytosol] + H2O [cytosol] + Mn2+ [extracellular space] → ADP [cytosol] + H+ [cytosol] + Mn2+ [cytosol] + phosphate [cytosol]
   Genes: 321967.8.peg.2359 and 321967.8.peg.2360 and 321967.8.peg.2361

104. manganese transport in via proton symport
   H+ [extracellular space] + Mn2+ [extracellular space] → H+ [cytosol] + Mn2+ [cytosol]
   Genes: 321967.8.peg.1938 or 321967.8.peg.2351 or 321967.8.peg.349 or 321967.8.peg.57

105. MOPS transport via ABC system
   ATP [cytosol] + H2O [cytosol] + 3-(n-Morpholino)Propanesulfonic Acid [extracellular space] → ADP [cytosol] + H+ [cytosol] + 3-(n-Morpholino)Propanesulfonic Acid [cytosol] + phosphate [cytosol]
   Genes: 321967.8.peg.2389 and 321967.8.peg.2390

106. methanesulfonate transport via ABC system (periplasm)
   ATP [cytosol] + H2O [cytosol] + methanesulfonate [extracellular space] → ADP [cytosol] + H+ [cytosol] + methanesulfonate [cytosol] + phosphate [cytosol]
   Genes: 321967.8.peg.2389 and 321967.8.peg.2390

107. Nicotinic acid transport by proton symport reversible
   H+ [cytosol] + Nicotinate [cytosol] ⇌ H+ [extracellular space] + Nicotinate [extracellular space]

108. Sodium Proton Antiporter (H:Na Is 1:1)
   H+ [extracellular space] + Sodium [cytosol] ⇌ H+ [cytosol] + Sodium [extracellular space]
   Genes: 321967.8.peg.636 or 321967.8.peg.636

109. Transport of Ammonium ion
   Ammonium [extracellular space] ⇌ Ammonium [cytosol]

110. NMN transport via NMN glycohydrolase, EC 3.2.2.14
   H2O [cytosol] + NMN [extracellular space] → H+ [cytosol] + Nicotinamide [cytosol] + alpha-D-Ribose 5-phosphate [cytosol]

111. nitrate transport via ABC system
   ATP [cytosol] + H2O [cytosol] + Nitrate [extracellular space] → ADP [cytosol] + H+ [cytosol] + Nitrate [cytosol] + phosphate [cytosol]
   Genes: 321967.8.peg.2386

112. O2 Transport (Diffusion)
   O2 [extracellular space] ⇌ O2 [cytosol]

113. Lead (Pb+2) ABC transporter
   ATP [cytosol] + H2O [cytosol] + Lead [cytosol] → ADP [cytosol] + H+ [cytosol] + Lead [extracellular space] + phosphate [cytosol]
   Genes: 321967.8.peg.134 or 321967.8.peg.1713 or 321967.8.peg.2

114. L-phenylalanine reversible transport via proton symport
   H+ [extracellular space] + L-phenylalanine [extracellular space] ⇌ H+ [cytosol] + L-phenylalanine [cytosol]

115. phosphate transport via ABC system, EC 3.6.3.27
   ATP [cytosol] + H2O [cytosol] + phosphate [extracellular space] → ADP [cytosol] + H+ [cytosol] + 2 phosphate [cytosol]
   Genes: 321967.8.peg.1239 or (321967.8.peg.896 and 321967.8.peg.897 and 321967.8.peg.898 and 321967.8.peg.899 and 321967.8.peg.900)

116. Pantothenate sodium symporter
   Sodium [extracellular space] + (R)-Pantothenate [extracellular space] → Sodium [cytosol] + (R)-Pantothenate [cytosol]

117. L-proline transport via ABC system
   ATP [cytosol] + H2O [cytosol] + L-proline [extracellular space] → ADP [cytosol] + H+ [cytosol] + phosphate [cytosol] + L-proline [cytosol]
   Genes: 321967.8.peg.2554 and 321967.8.peg.2555

118. Putrescine-ABC transport, EC 3.6.3.31
   ATP [cytosol] + H2O [cytosol] + Putrescine [extracellular space] → ADP [cytosol] + H+ [cytosol] + phosphate [cytosol] + Putrescine [cytosol]
   Genes: 321967.8.peg.964 and 321967.8.peg.965 and 321967.8.peg.966 and 321967.8.peg.967

119. Transport of Pyridoxal
   Pyridoxal [extracellular space] ⇌ Pyridoxal [cytosol]

120. riboflavin transport in via proton symport reversible
   H+ [extracellular space] + Riboflavin [extracellular space] ⇌ H+ [cytosol] + Riboflavin [cytosol]

121. salicin transport via PEP:Pyr PTS
   Phosphoenolpyruvate [cytosol] + Salicin [extracellular space] → pyruvate [cytosol] + Salicin 6-phosphate [cytosol]
   Genes: (321967.8.peg.1062 and 321967.8.peg.1729 and 321967.8.peg.1730) or (321967.8.peg.1062 and 321967.8.peg.1729 and 321967.8.peg.1730) or (321967.8.peg.1062 and 321967.8.peg.1729 and 321967.8.peg.1730) or (321967.8.peg.1729 and 321967.8.peg.1730 and 321967.8.peg.2137) or (321967.8.peg.1729 and 321967.8.peg.1730 and 321967.8.peg.2137) or (321967.8.peg.1729 and 321967.8.peg.1730 and 321967.8.peg.2137) or (321967.8.peg.1729 and 321967.8.peg.1730 and 321967.8.peg.2808) or (321967.8.peg.1729 and 321967.8.peg.1730 and 321967.8.peg.2808) or (321967.8.peg.1729 and 321967.8.peg.1730 and 321967.8.peg.2808)

122. D sorbitol transport via PEPPyr PTS
   Phosphoenolpyruvate [cytosol] + D-glucitol [extracellular space] → pyruvate [cytosol] + D-Sorbitol 6-phosphate [cytosol]
   Genes: 321967.8.peg.1729 and 321967.8.peg.1730 and 321967.8.peg.2649 and 321967.8.peg.2650 and 321967.8.peg.2651

123. L-serine reversible transport via proton symport
   H+ [extracellular space] + L-serine [extracellular space] ⇌ H+ [cytosol] + L-serine [cytosol]
   Genes: 321967.8.peg.991

124. sulfate transport in via proton symport
   H+ [extracellular space] + sulfate [extracellular space] ⇌ H+ [cytosol] + sulfate [cytosol]

125. spermidine transport via ABC system, EC 3.6.3.31
   ATP [cytosol] + H2O [cytosol] + Spermidine [extracellular space] → ADP [cytosol] + H+ [cytosol] + phosphate [cytosol] + Spermidine [cytosol]
   Genes: 321967.8.peg.964 and 321967.8.peg.965 and 321967.8.peg.966 and 321967.8.peg.967

126. stachyose transport via ABC system (import)
   ATP [cytosol] + H2O [cytosol] + Stachyose [extracellular space] → ADP [cytosol] + H+ [cytosol] + phosphate [cytosol] + Stachyose [cytosol]

127. succinate transport via proton symport
   H+ [extracellular space] + Succinate [extracellular space] ⇌ H+ [cytosol] + Succinate [cytosol]

128. sucrose transport via PEP:Pyr PTS
   Phosphoenolpyruvate [cytosol] + Sucrose [extracellular space] → pyruvate [cytosol] + Sucrose 6-phosphate [cytosol]
   Genes: 321967.8.peg.1729 and 321967.8.peg.1730 and 321967.8.peg.2048

129. sulfoacetate transport via ABC system
   ATP [cytosol] + H2O [cytosol] + sulfoacetate [extracellular space] → ADP [cytosol] + H+ [cytosol] + phosphate [cytosol] + sulfoacetate [cytosol]
   Genes: 321967.8.peg.2389 and 321967.8.peg.2390

130. taurine transport via ABC system, EC 3.6.3.36
   ATP [cytosol] + H2O [cytosol] + Taurine [extracellular space] → ADP [cytosol] + H+ [cytosol] + phosphate [cytosol] + Taurine [cytosol]
   Genes: 321967.8.peg.2386 and 321967.8.peg.2389 and 321967.8.peg.2390

131. thiamine transport via ABC system
   ATP [cytosol] + H2O [cytosol] + Thiamin [extracellular space] → ADP [cytosol] + H+ [cytosol] + phosphate [cytosol] + Thiamin [cytosol]
   Genes: 321967.8.peg.307

132. L-threonine reversible transport via proton symport
   H+ [extracellular space] + L-threonine [extracellular space] ⇌ H+ [cytosol] + L-threonine [cytosol]

133. trehalose transport via PEP:Pyr PTS, EC 2.7.1.69
   Phosphoenolpyruvate [cytosol] + Trehalose [extracellular space] → pyruvate [cytosol] + alpha,alpha-Trehalose 6-phosphate [cytosol]
   Genes: 321967.8.peg.1729 and 321967.8.peg.1730 and 321967.8.peg.621

134. L-tryptophan reversible transport via proton symport
   H+ [extracellular space] + L-tryptophan [extracellular space] ⇌ H+ [cytosol] + L-tryptophan [cytosol]

135. L-tyrosine reversible transport via proton symport
   H+ [extracellular space] + L-tyrosine [extracellular space] ⇌ H+ [cytosol] + L-tyrosine [cytosol]

136. uracil transport in via proton symport
   H+ [extracellular space] + uracil [extracellular space] → H+ [cytosol] + uracil [cytosol]
   Genes: 321967.8.peg.1415

137. Urea Transport via Facilitate Diffusion
   Urea [extracellular space] ⇌ Urea [cytosol]

138. L-valine transport via ABC system
   ATP [cytosol] + H2O [cytosol] + L-valine [extracellular space] → ADP [cytosol] + H+ [cytosol] + phosphate [cytosol] + L-valine [cytosol]
   Genes: 321967.8.peg.277 and 321967.8.peg.278 and 321967.8.peg.279 and 321967.8.peg.280

139. L-valine reversible transport via proton symport
   H+ [extracellular space] + L-valine [extracellular space] ⇌ H+ [cytosol] + L-valine [cytosol]
   Genes: 321967.8.peg.261 or 321967.8.peg.595

140. xanthine transport in via proton symport
   H+ [extracellular space] + Xanthine [extracellular space] → H+ [cytosol] + Xanthine [cytosol]
   Genes: 321967.8.peg.1075

141. D-Xylose Reversible Transport
   aldehydo-D-xylose [extracellular space] ⇌ aldehydo-D-xylose [cytosol]
   Genes: 321967.8.peg.568

142. Active Transport
   Citrate [extracellular space] + H+ [extracellular space] ⇌ Citrate [cytosol] + H+ [cytosol]

143. Major Facilitator(MFS) TCDB:2.A.1.14.6
   Chloride [extracellular space] ⇌ Chloride [cytosol]

144. Copper transport via ABC system, EC 3.6.3.4
   ATP [cytosol] + Cu2+ [extracellular space] + H2O [cytosol] → ADP [cytosol] + Cu2+ [cytosol] + H+ [cytosol] + phosphate [cytosol]
   Genes: 321967.8.peg.134 or 321967.8.peg.1713 or 321967.8.peg.2

145. Copper export via ATPase, EC 3.6.3, 3.6.3.4
   ATP [cytosol] + Cu2+ [cytosol] + H2O [cytosol] → ADP [cytosol] + Cu2+ [extracellular space] + H+ [cytosol] + phosphate [cytosol]
   Genes: 321967.8.peg.134 or 321967.8.peg.1713 or 321967.8.peg.2

146. magnesium transport via ABC system, EC 3.6.3.2
   ATP [cytosol] + H2O [cytosol] + magnesium [extracellular space] → ADP [cytosol] + H+ [cytosol] + magnesium [cytosol] + phosphate [cytosol]

147. magnesium transport in/out via permease (no H+)
   magnesium [cytosol] ⇌ magnesium [extracellular space]
   Genes: 321967.8.peg.729 or (321967.8.peg.870 and 321967.8.peg.871)

148. D-ribose transport out via ABC system
   ATP [cytosol] + H2O [cytosol] + D-ribose [cytosol] → ADP [cytosol] + H+ [cytosol] + phosphate [cytosol] + D-ribose [extracellular space]
   Genes: 321967.8.peg.316 and 321967.8.peg.317 and 321967.8.peg.318 and 321967.8.peg.319

149. D-ribose transport via ABC system, EC 3.6.3.17
   ATP [cytosol] + H2O [cytosol] + D-ribose [extracellular space] → ADP [cytosol] + H+ [cytosol] + phosphate [cytosol] + D-ribose [cytosol]
   Genes: 321967.8.peg.316 and 321967.8.peg.317 and 321967.8.peg.318 and 321967.8.peg.319